Glycerolipid metabolism in Bifidobacterium dentium ATCC 27678
Subsystem of 473819.7 (emmamglass/ProbioticsAndWomensHealth), a genome-scale metabolic model of Bifidobacterium dentium ATCC 27678. It holds 9 reactions and 19 genes.
The model file names no subsystems; reactions are grouped by the subsystem or pathway that their identifiers have in BiGG, VMH, KEGG or MetaCyc, so a group may be only a fragment of its pathway.
Identifiers like bde:BDP_2102 are KEGG genes, often of other species, which seem to stand in for this genome's matching genes.

reaction | equation | compartment | EC | gene rule | PMID
rxn15469_c: Digalactosyl-diacylglycerol galactohydrolase | 2,3-Di-O-acyl-1-O-(6-O-alpha-D-galactosyl-beta-D-galactosyl)-D- glycerol + H2O <-> MGDG + alpha-D-Galactose | cytosol | 3.2.1.22 | bde:BDP_2102 or bde:BDP_0487 or bdn:BBDE_0215 or bde:BDP_2092 or bde:BDP_0134 or bde:BDP_2229 | -
rxn00610_c: Sn-Glycerol-3-Phosphate Phosphohydrolase | Glycerol-3-phosphate + H2O -> Glycerol + Phosphate | cytosol | 3.1.3.21 | jte:ASJ30_01335 or bde:BDP_1281 or gom:D7316_01316 | -
rxn15667_c: Monoacylglycerol Acylhydrolase | Glyceride + H2O <-> Carboxylic acid + H+ + Glycerol | cytosol | 3.1.1.23, 3.1.1.79 | tra:Trad_1870 | -
rxn15536_c: Diacylglycerol Acylhydrolase | H2O + 1,2-Diacyl-sn-glycerol <-> Carboxylic acid + H+ + Glyceride | cytosol | 3.1.1.3, 3.1.1.79 | bde:BDP_0300 | -
rxn00762_c: Glycerol:Nad+ 2-Oxidoreductase | NAD + Glycerol <-> NADH + H+ + Glycerone | cytosol | 1.1.1.6 | dor:Desor_4962 | -
rxn06850_c: Phosphatidylglycerol:Membrane-Derived-Oligosaccharide-D-Glucose Glycerophosphotransferase | Phosphatidylglycerol + Diglucosyl-diacylglycerol <-> Glycerophosphoglycoglycerolipid + 1,2-Diacyl-sn-glycerol | cytosol | 2.7.8.20 | cck:Ccar_23960 or orn:DV701_17895 | -
rxn06139_c: ATP:1,2-diacylglycerol 3-phosphotransferase | 1,2-Diacyl-sn-glycerol + ATP <-> 1,2-diacyl-sn-glycerol 3-phosphate + ADP + H+ | cytosol | 2.7.1.107 | apr:Apre_0330 or bdn:BBDE_0205 or bdn:BBDE_0462 | -
rxn06219_c: UDPglucose:1,2-diacylglycerol 3-D-glucosyltransferase | UDP-glucose + 1,2-Diacyl-sn-glycerol <-> Glcbeta1->3acyl2Gro + UDP | cytosol | 2.4.1.157, 2.4.1.336 | bcat:BBCT_0386 or tnr:Thena_0183 | -
rxn15315_c: Triacylglycerol acylhydrolase | Triglyceride + H2O <-> 1,2-Diacyl-sn-glycerol + Fatty acid + H+ | cytosol | 3.1.1.3 | bde:BDP_0300 | -

Genes: apr:Apre_0330, bdn:BBDE_0205, bdn:BBDE_0462, bcat:BBCT_0386, tnr:Thena_0183, bde:BDP_2102, bde:BDP_0487, bdn:BBDE_0215, bde:BDP_2092, bde:BDP_0134, bde:BDP_2229, jte:ASJ30_01335, bde:BDP_1281, gom:D7316_01316, cck:Ccar_23960, orn:DV701_17895, tra:Trad_1870, dor:Desor_4962, bde:BDP_0300